1807500.0 (lanl/friendlyNets): Galactose metabolism
Organism: Branchiibius sp. NY16-3462-2
6 reactions and 6 genes.
The model file names no subsystems; reactions are grouped by the subsystem or pathway that their identifiers have in BiGG, VMH, KEGG or MetaCyc, so a group may be only a fragment of its pathway.

1. ATP:D-tagatose-6-phosphate 1-phosphotransferase (rxn02314_c0), EC 2.7.1.11, 2.7.1.144, 2.7.1.56
   D-Tagatose 6-phosphate + ATP → D-Tagatose 1,6-biphosphate + ADP + H+  (cytosol)
   Genes: KYH44241.1

2. UDPglucose 4-epimerase (rxn00214_c0), EC 5.1.3.2
   UDP-glucose ⇌ UDP-galactose  (cytosol)
   Genes: KYH45045.1 or KYH46229.1

3. UDPglucose:alpha-D-galactose-1-phosphate uridylyltransferase (rxn00701_c0), EC 2.7.7.12
   UDP-glucose + D-Galactose 1-phosphate ⇌ UDP-galactose + Glucose-1-phosphate  (cytosol)
   Genes: KYH45069.1

4. N-Acetyl-D-galactosamine 6-phosphate amidohydrolase (rxn03504_c0), EC 3.5.1.25
   N-Acetyl-D-galactosamine 6-phosphate + H2O ⇌ D-Galactosamine 6-phosphate + Acetate  (cytosol)
   Genes: KYH45875.1

5. ATP:D-galactose 1-phosphotransferase (rxn00808_c0), EC 2.7.1.6
   ATP + Galactose → ADP + H+ + D-Galactose 1-phosphate  (cytosol)
   Genes: KYH45070.1

6. UTP:alpha-D-galactose-1-phosphate uridylyltransferase (rxn00355_c0), EC 2.7.7.10
   D-Galactose 1-phosphate + UTP → PPi + UDP-galactose  (cytosol)
   Genes: KYH45069.1